Drug metabolism in Campylobacter coli 111 3
Subsystem of AGORA2 Campylobacter coli 111 3, a genome-scale metabolic model of Campylobacter coli 111 3, version 2.01. It holds 4 reactions and 2 genes.

1. Chloramphenicol Microbiota nitroreduction
   Chloramphenicol + H+ + NADPH ⇌ H2O + NADP+ + Nitrosochloramphenicol  (cytosol)
   Genes: 887280.3.243.peg or 887280.3.244.peg

2. Cytochrome Cbb3 oxidase (Ubiquinol), periplasmatic
   4 H+ [cytosol] + 0.5 O2 [cytosol] + Ubiquinol-8 [cytosol] → H2O [cytosol] + 4 H+ [periplasm] + Ubiquinone-8 [cytosol]

3. Clonazepam Microbiota nitroreduction
   Clonazepam + 3 H+ + 3 NADPH ⇌ 7-Aminoclonazepam + 2 H2O + 3 NADP+  (cytosol)
   Genes: 887280.3.243.peg or 887280.3.244.peg

4. Nitrazepam Microbiota nitroreduction
   3 H+ + 3 NADPH + Nitrazepam, Benzalin, Neozepam ⇌ 7-Amino Nitrozepam + 2 H2O + 3 NADP+  (cytosol)
   Genes: 887280.3.243.peg or 887280.3.244.peg

Genes: 887280.3.243.peg, 887280.3.244.peg